One subsystem of 1167_or_mb1_mdr_rdr_dp_mb2_lib_bz_fix (JorgeAEP/JorgeEspejel_MasterThesis), a genome-scale metabolic model of an organism or community that the file does not name: 5 reactions and 6 genes.
The model file names no subsystems; reactions are grouped by the subsystem or pathway that their identifiers have in BiGG, VMH, KEGG or MetaCyc, so a group may be only a fragment of its pathway.

1. L-aminoadipate-semialdehyde dehydrogenase (NADH), EC 1.2.1.31
   L 2 Aminoadipate 6 semialdehyde + H2O + Nicotinamide adenine dinucleotide -> L 2 Aminoadipate + 2 H+ + Nicotinamide adenine dinucleotide - reduced  (cytosol)
   Genes: BDLOJB_02707
   Rhea 12308, 12309; KEGG R03102; MetaNetX MNXR95158

2. 2 aminoadipate transaminase, EC 2.6.1.39
   2 Oxoadipate + L-Glutamate <-> L 2 Aminoadipate + 2-Oxoglutarate  (cytosol)
   Genes: BDLOJB_01107
   Rhea 12601, 12602; KEGG R01939; MetaNetX MNXR95160

3. Glutaryl-CoA synthetase, EC 6.2.1.6
   ATP + Coenzyme A + Glutarate -> ADP + Glutaryl-CoA mitochondria + Phosphate  (cytosol)
   Genes: BDLOJB_04893
   Rhea 14169, 14170; KEGG R02402; MetaNetX MNXR100212

4. Glutaryl CoAdihydrolipoamide S succinyltransferase, EC 2.3.1.61
   S-Glutaryldihydrolipoamide + Coenzyme A <-> Dihydrolipoamide + Glutaryl-CoA mitochondria  (cytosol)
   Genes: BDLOJB_02732 or BDLOJB_02733
   MetaNetX MNXR100213

5. Glutaryl-CoA dehydrogenase (citosol), EC 1.3.8.6, 1.3.99.7
   Flavin adenine dinucleotide oxidized + H+ + Glutaryl-CoA mitochondria -> Crotonoyl-CoA + CO2 + Flavin adenine dinucleotide reduced  (cytosol)
   Genes: BDLOJB_02769
   Rhea 13389, 13390; KEGG R02487; MetaNetX MNXR100293

Genes: BDLOJB_02707, BDLOJB_01107, BDLOJB_04893, BDLOJB_02732, BDLOJB_02733, BDLOJB_02769

Subsystem: Lysine metabolism